One subsystem of Clostridioides_4 (cgj-tang/MAMBO_MCMC_run), a genome-scale metabolic model of Clostridioides difficile BI1: 16 reactions and 15 genes.
The model file names no subsystems; reactions are grouped by the subsystem or pathway that their identifiers have in BiGG, VMH, KEGG or MetaCyc, so a group may be only a fragment of its pathway.

reaction | equation | compartment | EC | gene rule | PMID
ATP:NAD+ 2'-phosphotransferase | ATP + NAD <=> NADP + ADP + H+ | cytosol_0 | 2.7.1.23 | fig|699034.5.peg.977 | -
2,6-dihydroxypseudooxynicotinehydrolase | H2O + 2,6-Dihydroxypseudooxynicotine <=> H+ + 2,6-Dihydroxypyridine + 4-Methylaminobutyrate | cytosol_0 | 3.7.1.-, 3.7.1.19 | fig|699034.5.peg.3420 | -
L aspartate oxygen oxidoreductase | O2 + L-Aspartate => H2O2 + H+ + Iminoaspartate | cytosol_0 | 1.4.3.16 | fig|699034.5.peg.2362 | -
glycerone phosphate iminosuccinate alkyltransferase cyclizing | Glycerone-phosphate + Iminoaspartate => 2 H2O + Phosphate + Quinolinate | cytosol_0 | 2.5.1.72 | fig|699034.5.peg.2363 | -
Nicotinate nucleotide pyrophosphate phosphoribosyltransferase carboxylating | H+ + PRPP + Quinolinate => CO2 + PPi + Nicotinate ribonucleotide | cytosol_0 | 2.4.2.19 | (fig|699034.5.peg.2361) or (fig|699034.5.peg.2321) | -
Nicotinate D-ribonucleotide phosphohydrolase | H2O + Nicotinate ribonucleotide => Phosphate + Nicotinate D-ribonucleoside | cytosol_0 | 3.1.3.5 | fig|699034.5.peg.2539 | -
Nicotinate D-ribonucleoside:orthophosphate ribosyltransferase | Phosphate + Nicotinate D-ribonucleoside <=> H+ + Niacin + Ribose 1-phosphate | cytosol_0 | 2.4.2.1 | fig|699034.5.peg.1141 | -
Nicotinate D ribonucleotide diphosphate phosphoribosyltransferase | PPi + Nicotinate ribonucleotide <=> PRPP + Niacin | cytosol_0 | 2.4.2.11 | fig|699034.5.peg.3562 | -
N-Ribosylnicotinamide:orthophosphate ribosyltransferase | Phosphate + N-Ribosylnicotinamide <=> H+ + Nicotinamide + Ribose 1-phosphate | cytosol_0 | 2.4.2.1 | (fig|699034.5.peg.1141) or (fig|699034.5.peg.1141) | -
Nicotinamide amidohydrolase | H2O + Nicotinamide => NH3 + Niacin | cytosol_0 | 3.5.1.19, 3.5.1.4 | fig|699034.5.peg.1338 | -
Nicotinamide-D-ribonucleotide amidohydrolase | H2O + Nicotinamide ribonucleotide <=> NH3 + Nicotinate ribonucleotide | cytosol_0 | 3.5.1.42 | fig|699034.5.peg.3217 | -
ATP:nicotinamide-nucleotide adenylyltransferase | ATP + Nicotinate ribonucleotide <=> PPi + Deamido-NAD | cytosol_0 | 2.7.7.1, 2.7.7.18 | (fig|699034.5.peg.2528) or (fig|699034.5.peg.2787) or (fig|699034.5.peg.2528) | -
deamido NAD ammonia ligase AMP forming | ATP + NH3 + Deamido-NAD => NAD + PPi + AMP + 2 H+ | cytosol_0 | 6.3.1.5, 6.3.5.1 | fig|699034.5.peg.789 | -
Nicotinamide ribonucleotide phosphohydrolase | H2O + Nicotinamide ribonucleotide => Phosphate + N-Ribosylnicotinamide | cytosol_0 | 3.1.3.5 | fig|699034.5.peg.2539 | -
ATP:N-ribosylnicotinamide 5'-phosphotransferase | ATP + N-Ribosylnicotinamide <=> ADP + H+ + Nicotinamide ribonucleotide | cytosol_0 | 2.7.1.22 | fig|699034.5.peg.1246 | -
ATP:nicotinamide-nucleotide adenylyltransferase | ATP + Nicotinamide ribonucleotide <=> NAD + PPi | cytosol_0 | 2.7.7.1, 2.7.7.18 | (fig|699034.5.peg.2787) or (fig|699034.5.peg.2528) | -

Genes: fig|699034.5.peg.2363, fig|699034.5.peg.2539, fig|699034.5.peg.3217, fig|699034.5.peg.2361, fig|699034.5.peg.2321, fig|699034.5.peg.1338, fig|699034.5.peg.2528, fig|699034.5.peg.2787, fig|699034.5.peg.1141, fig|699034.5.peg.3562, fig|699034.5.peg.1246, fig|699034.5.peg.977, fig|699034.5.peg.3420, fig|699034.5.peg.2362, fig|699034.5.peg.789

Subsystem: Nicotinate and nicotinamide metabolism